Cysteine and methionine metabolism in Nocardia seriolae
Subsystem of KBase model GCF_001865855.1, a genome-scale metabolic model of Nocardia seriolae. It holds 20 reactions and 27 genes.
The model file names no subsystems; reactions are grouped by the subsystem or pathway that their identifiers have in BiGG, VMH, KEGG or MetaCyc, so a group may be only a fragment of its pathway.

1. acetyl-CoA:L-serine O-acetyltransferase (rxn00423_c0), EC 2.3.1.30
   Acetyl-CoA + L-Serine -> CoA + O-Acetyl-L-serine  (cytosol)
   Genes: NS506_RS11980

2. O3-acetyl-L-serine:hydrogen-sulfide 2-amino-2-carboxyethyltransferase (rxn00649_c0), EC 2.5.1.47, 2.5.1.65
   H2S + O-Acetyl-L-serine -> Acetate + L-Cysteine  (cytosol)
   Genes: (NS506_RS08220 and NS506_RS14820 and NS506_RS11075 and NS506_RS10795) or (NS506_RS00530 and NS506_RS34780 and NS506_RS23280)

3. L-Cysteine hydrogen-sulfide-lyase (deaminating; pyruvate-forming) (rxn00566_c0), EC 4.1.99.1, 4.4.1.1, 4.4.1.28
   H2O + L-Cysteine -> NH3 + Pyruvate + H+ + H2S  (cytosol)
   Genes: NS506_RS08635

4. O4-succinyl-L-homoserine:hydrogen sulfide S-(3-amino-3-carboxypropyl)transferase (rxn05957_c0), EC 2.5.1.-, 2.5.1.48
   H2S + O-Succinyl-L-homoserine -> Succinate + Homocysteine  (cytosol)
   Genes: NS506_RS05675 and NS506_RS35990

5. S-Adenosyl-L-methionine:L-homocysteine S-methyltransferase (rxn00452_c0), EC 2.1.1.10
   S-Adenosyl-L-methionine + Homocysteine -> S-Adenosyl-homocysteine + L-Methionine + H+  (cytosol)
   Genes: NS506_RS23135

6. S-Adenosyl-L-homocysteine hydrolase (rxn00141_c0), EC 3.3.1.1
   H2O + S-Adenosyl-homocysteine <-> Homocysteine + Adenosine  (cytosol)
   Genes: NS506_RS10125

7. 5-Methyltetrahydropteroyltri-L-glutamate:L-homocysteine S-methyltransferase (rxn03052_c0), EC 2.1.1.14
   Homocysteine + 5-Methyltetrahydropteroyltri-L-glutamate <-> L-Methionine + Tetrahydropteroyltri-L-glutamate  (cytosol)
   Genes: NS506_RS31690 and NS506_RS00970

8. ATP:L-methionine S-adenosyltransferase (rxn00126_c0), EC 2.5.1.6
   H2O + ATP + L-Methionine -> Phosphate + PPi + S-Adenosyl-L-methionine + H+  (cytosol)
   Genes: NS506_RS19970

9. S-adenosyl-L-methionine carboxy-lyase [(5-deoxy-5-adenosyl)(3-aminopropyl)methylsulfonium-forming] (rxn00127_c0), EC 4.1.1.50
   S-Adenosyl-L-methionine + H+ -> CO2 + S-Adenosylmethioninamine  (cytosol)
   Genes: NS506_RS29100

10. S-Adenosylmethioninamine:putrescine 3-aminopropyltransferase (rxn01406_c0), EC 2.5.1.16
   Putrescine + S-Adenosylmethioninamine -> H+ + 5-Methylthioadenosine + Spermidine  (cytosol)
   Genes: NS506_RS11365 and NS506_RS11410 and NS506_RS29100

11. S-methyl-5'-thioadenosine:phosphate S-methyl-5-thio-alpha-D-ribosyl-transferase (rxn01022_c0), EC 2.4.2.28
   Phosphate + 5-Methylthioadenosine <-> Adenine + methylthioribose-1-phosphate  (cytosol)
   Genes: NS506_RS36415

12. 5-Methylthio-5-deoxy-D-ribose-1-phosphate ketol-isomerase (rxn03057_c0), EC 5.3.1.23
   methylthioribose-1-phosphate <-> methylthioribulose-1-phosphate  (cytosol)
   Genes: NS506_RS22255

13. L-methionine:oxidized-thioredoxin S-oxidoreductase (rxn06077_c0), EC 1.8.4.13, 1.8.4.14
   H2O + L-Methionine + trdox <-> L-Methionine S-oxide + trdrd  (cytosol)
   Genes: NS506_RS03450 and NS506_RS23700

14. O-acetyl-L-homoserine acetate-lyase (L-homocysteine forming) (rxn06078_c0)
   H2S2O3 + O-Acetyl-L-homoserine + trdrd -> Acetate + H+ + Sulfite + Homocysteine + trdox  (cytosol)
   Genes: NS506_RS05675 and NS506_RS35990

15. 5-Methyltetrahydrofolate:L-homocysteine S-methyltransferase (rxn00693_c0), EC 2.1.1.13
   Homocysteine + 5-Methyltetrahydrofolate <-> L-Methionine + Tetrahydrofolate  (cytosol)
   Genes: NS506_RS24985

16. O-acetyl-L-homoserine:hydrogen sulfide S-(3-amino-3-carboxypropyl)transferase (rxn00952_c0), EC 2.5.1.49, 4.2.99.10
   H2S + O-Acetyl-L-homoserine -> Acetate + Homocysteine  (cytosol)
   Genes: NS506_RS05675 and NS506_RS35990

17. Acetyl-CoA:L-homoserine O-acetyltransferase (rxn01303_c0), EC 2.3.1.31
   Acetyl-CoA + L-Homoserine -> CoA + O-Acetyl-L-homoserine  (cytosol)
   Genes: NS506_RS35995

18. 2,3-diketo-5-methylthiopentyl-1-phosphate keto---enol-isomerase (rxn05105_c0), EC 3.1.3.77, 5.3.2.5
   2,3-diketo5-methylthio-1-phosphopentane <-> 2-Hydroxy-3-keto-5-methylthiopentenyl-1-phosphate  (cytosol)
   Genes: NS506_RS22265

19. 2-hydroxy-5-(methylthio)-3-oxopent-1-enyl phosphate phosphohydrolase (rxn05106_c0), EC 3.1.3.77, 3.1.3.87
   H2O + 2-Hydroxy-3-keto-5-methylthiopentenyl-1-phosphate -> Phosphate + 1,2-dihydroxy-3-keto-5-methylthiopentene  (cytosol)
   Genes: NS506_RS22265

20. 1,2-dihydroxy-5-(methylthio)pent-1-en-3-one:oxygen oxidoreductase (formate-forming) (rxn05092_c0), EC 1.13.11.54
   O2 + 1,2-dihydroxy-3-keto-5-methylthiopentene -> Formate + 2 H+ + 4-methylthio 2-oxobutyrate  (cytosol)
   Genes: NS506_RS22260